One subsystem of AGORA2 Campylobacter coli 1417, a genome-scale metabolic model of Campylobacter coli 1417, version 2.01: 8 reactions and 10 genes.

1. Ferrochelatase, Cytosol
   Fe2+ + Protoporphyrin → 2 H+ + Protoheme  (cytosol)
   Genes: CCO37_RS04715

2. glutamate-1-semialdehyde aminotransferase, EC 5.4.3.8
   L-Glutamate 1-semialdehyde ⇌ 5-Amino-4-oxopentanoate  (cytosol)
   Genes: CCO37_RS04985

3. Porphobilinogen Synthase, EC 4.2.1.24
   2 5-Amino-4-oxopentanoate → 2 H2O + H+ + Porphobilinogen  (cytosol)
   Genes: CCO37_RS06365

4. Hydroxymethylbilane Synthase, EC 2.5.1.61, 4.3.1.8
   H2O + 4 Porphobilinogen → Hydroxymethylbilane + 4 Ammonium  (cytosol)
   Genes: CCO37_RS04915

5. Uroporphyrinogen-Iii Synthase, EC 4.2.1.75
   Hydroxymethylbilane → H2O + Uroporphyrinogen III  (cytosol)
   Genes: CCO37_RS01665 or (WP_002810436.1 or CCO37_RS04445 or WP_002782048.1)

6. Uroporphyrinogen Decarboxylase (Uroporphyrinogen Iii), EC 4.1.1.37
   4 H+ + Uroporphyrinogen III → 4 CO2 + Coproporphyrinogen III  (cytosol)
   Genes: CCO37_RS07035

7. Coproporphyrinogen Oxidase (O2 Required), EC 1.3.3.3
   Coproporphyrinogen III + 2 H+ + O2 → 2 CO2 + 2 H2O + Protoporphyrinogen IX  (cytosol)
   Genes: CCO37_RS06045

8. uroporphyrinogen decarboxylase (uroporphyrinogen I), EC 4.1.1.37
   UroporphyrinogenI + 4 H+ → 4 CO2 + Coproporphyrinogen I  (cytosol)
   Genes: CCO37_RS07035

Genes: CCO37_RS06045, CCO37_RS04715, CCO37_RS04985, CCO37_RS04915, CCO37_RS06365, CCO37_RS01665, WP_002810436.1, CCO37_RS04445, WP_002782048.1, CCO37_RS07035

Subsystem: Heme synthesis